521006.8 (emmamglass/PATHGENN): Nitrotoluene degradation
Organism: Neisseria gonorrhoeae NCCP11945
3 reactions and 1 gene.
The model file names no subsystems; reactions are grouped by the subsystem or pathway that their identifiers have in BiGG, VMH, KEGG or MetaCyc, so a group may be only a fragment of its pathway.
Gene identifiers with a prefix, such as png:PNIG_a1597, appear to be sequence matches in KEGG and can belong to other species.

1. rxn07804 (rxn07804_c), EC 1.-.-.-
   Trinitrotoluene + 2 NADPH + 2 H+ <=> 4-Hydroxylamino-2,6-dinitrotoluene + H2O + 2 NADP  (cytosol)
   Genes: png:PNIG_a1597

2. rxn07807 (rxn07807_c), EC 1.-.-.-
   2 NADH + 2 H+ + Trinitrotoluene <=> H2O + 2 NAD + 4-Hydroxylamino-2,6-dinitrotoluene  (cytosol)
   Genes: png:PNIG_a1597

3. rxn07832 (rxn07832_c), EC 1.-.-.-
   2 NADH + 2 H+ + Trinitrotoluene <=> 2-Hydroxylamino-4,6-dinitrotoluene + H2O + 2 NAD  (cytosol)
   Genes: png:PNIG_a1597